Cardiolipin Biosynthesis CL(i-15:0/21:0/23:0/24:0) (SMP0253192, PW254960)

Organism: Homo sapiens
Category: Metabolite Pathway / Metabolic

Summary:
Cardiolipin (CL) is an important component of the inner mitochondrial membrane where it constitutes about 20% of the total lipid composition. It is essential for the optimal function of numerous enzymes that are involved in mitochondrial energy metabolism (Wikipedia). Cardiolipin biosynthesis occurs mainly in the mitochondria, but there also exists an alternative synthesis route for CDP-diacylglycerol that takes place in the endoplasmic reticulum. This second route may supplement this pathway. All membrane-localized enzymes are coloured dark green in the image. First, dihydroxyacetone phosphate (or glycerone phosphate) from glycolysis is used by the cytosolic enzyme glycerol-3-phosphate dehydrogenase [NAD(+)] to synthesize sn-glycerol 3-phosphate. Second, the mitochondrial outer membrane enzyme glycerol-3-phosphate acyltransferase esterifies an acyl-group to the sn-1 position of sn-glycerol 3-phosphate to form 1-acyl-sn-glycerol 3-phosphate (lysophosphatidic acid or LPA). Third, the enzyme 1-acyl-sn-glycerol-3-phosphate acyltransferase converts LPA into phosphatidic acid (PA or 1,2-diacyl-sn-glycerol 3-phosphate) by esterifying an acyl-group to the sn-2 position of the glycerol backbone. PA is then transferred to the inner mitochondrial membrane to continue cardiolipin synthesis. Fourth, magnesium-dependent phosphatidate cytidylyltransferase catalyzes the conversion of PA into CDP-diacylglycerol. Fifth, CDP-diacylglycerol--glycerol-3-phosphate 3-phosphatidyltransferase synthesizes phosphatidylglycerophosphate (PGP). Sixth, phosphatidylglycerophosphatase and protein-tyrosine phosphatase dephosphorylates PGP to form phosphatidylglycerol (PG). Last, cardiolipin synthase catalyzes the synthesis of cardiolipin by transferring a phosphatidyl group from a second CDP-diacylglycerol to PG. It requires a divalent metal cation cofactor.

Proteins:
Glycerol-3-phosphate dehydrogenase [NAD(+)], cytoplasmic (GPD1, P21695); 1-Acyl-sn-glycerol-3-phosphate acyltransferase epsilon (AGPAT5, Q9NUQ2); Phosphatidate cytidylyltransferase 2 (CDS2, O95674); CDP-diacylglycerol--glycerol-3-phosphate 3-phosphatidyltransferase, mitochondrial (PGS1, Q32NB8); Phosphatidylglycerophosphatase and protein-tyrosine phosphatase 1 (PTPMT1, Q8WUK0); Cardiolipin synthase (CRLS1, Q9UJA2); Glycerol-3-phosphate acyltransferase

Genes in the diagram:
GPAM

Metabolites:
Coenzyme A; Cytidine monophosphate; Cytidine triphosphate; Dihydroxyacetone phosphate; Glycerol 3-phosphate; Heneicosanoyl-CoA; Hydrogen Ion; Isopentadecanoyl-CoA; LysoPA(i-15:0/0:0); NAD; NADH; PG(16:0/16:0); Phosphate; Pyrophosphate; Water

Reactions among these elements:
1. Dihydroxyacetone phosphate + NADH => Glycerol 3-phosphate + NAD; catalyst: Glycerol-3-phosphate dehydrogenase [NAD(+)], cytoplasmic (GPD1)
2. Isopentadecanoyl-CoA + Glycerol 3-phosphate => Coenzyme A + LysoPA(i-15:0/0:0); catalyst: Glycerol-3-phosphate acyltransferase

References:
PMID 16678169, PMID 21173190, PMID 22409430, PMID 18238778, PMID 16460752, PMID 24549054, PMID 7772607, PMID 14702039, PMID 17974005